KBase model GCF_000954135.1: Pantothenate and CoA biosynthesis
Organism: Ralstonia mannitolilytica
11 reactions and 11 genes.
The model file names no subsystems; reactions are grouped by the subsystem or pathway that their identifiers have in BiGG, VMH, KEGG or MetaCyc, so a group may be only a fragment of its pathway.

reaction | equation | compartment | EC | gene rule | PMID
CoA:apo-[acyl-carrier-protein] pantetheinephosphotransferase | CoA + apo-ACP <=> Adenosine 3-5-bisphosphate + ACP | cytosol | 2.7.8.-, 2.7.8.7 | acpS | -
ATP:pantothenate 4'-phosphotransferase | ATP + PAN <=> ADP + H+ + 4-phosphopantothenate | cytosol | 2.7.1.33 | TK49_RS04595 | -
(R)-4'-Phosphopantothenate:L-cysteine ligase | CTP + L-Cysteine + 4-phosphopantothenate => PPi + CMP + 2 H+ + (R)-4'-Phosphopantothenoyl-L-cysteine | cytosol | 6.3.2.5 | coaBC | -
N-[(R)-4'-Phosphopantothenoyl]-L-cysteine carboxy-lyase | H+ + (R)-4'-Phosphopantothenoyl-L-cysteine => CO2 + Phosphopantetheine | cytosol | 4.1.1.36 | coaBC | -
ATP:pantetheine-4'-phosphate adenylyltransferase | ATP + Phosphopantetheine <=> PPi + Dephospho-CoA | cytosol | 2.7.7.3 | coaD | -
ATP:dephospho-CoA 3'-phosphotransferase | ATP + Dephospho-CoA => ADP + CoA + H+ | cytosol | 2.7.1.24 | coaE | -
(R)-4'-Phosphopantothenate:L-cysteine ligase | ATP + L-Cysteine + 4-phosphopantothenate => PPi + AMP + 2 H+ + (R)-4'-Phosphopantothenoyl-L-cysteine | cytosol | 6.3.2.5, 6.3.2.51 | coaBC | -
(R)-Pantoate:NADP+ 2-oxidoreductase | NADP + Pantoate <=> NADPH + H+ + 2-Dehydropantoate | cytosol | 1.1.1.169 | ilvC or (TK49_RS14390 and TK49_RS02630 and panE) | -
5,10-Methylenetetrahydrofolate:3-methyl-2-oxobutanoate hydroxymethyltransferase | H2O + 3-Methyl-2-oxobutanoate + 5-10-Methylenetetrahydrofolate <=> Tetrahydrofolate + 2-Dehydropantoate | cytosol | 2.1.2.11 | panB | -
2,3-Dihydroxy-3-methylbutanoate:NADP+ oxidoreductase (isomerizing) | NADPH + H+ + ALCTT <=> NADP + 2,3-Dihydroxy-isovalerate | cytosol | 1.1.1.86 | ilvC | -
2,3-Dihydroxy-3-methylbutanoate hydro-lyase | 2,3-Dihydroxy-isovalerate => H2O + 3-Methyl-2-oxobutanoate | cytosol | 4.2.1.9 | ilvD and ilvD | -

Genes: coaBC, ilvD, coaE, coaD, acpS, TK49_RS04595, ilvC, TK49_RS14390, TK49_RS02630, panE, panB